UMP biosynthesis II in an organism or community that the file does not name
Subsystem of GCA_000011065.1 (dienerlab/2026_strain_course), a genome-scale metabolic model of an organism or community that the file does not name. It holds 11 reactions and 8 genes.

1. hydrogen-carbonate:L-glutamine amido-ligase (ADP-forming, carbamate-phosphorylating) (rxn00414_c0), EC 6.3.5.5
   H2O + 2 ATP + L-Glutamine + H2CO3 => 2 H+ + 2 ADP + Phosphate + L-Glutamate + Carbamoylphosphate  (cytosol)
   Genes: (AE015928_1_3970 or AE015928_1_566) and AE015928_1_565
   KEGG R00575; MetaNetX MNXR96485

2. Carbamoyl-phosphate:L-aspartate carbamoyltransferase (rxn01018_c0), EC 2.1.3.2
   Carbamoylphosphate + L-Aspartate <=> H+ + Phosphate + N-Carbamoyl-L-aspartate  (cytosol)
   Genes: AE015928_1_761
   KEGG R01397; MetaNetX MNXR96080

3. (S)-Dihydroorotate amidohydrolase (rxn01465_c0), EC 3.5.2.3
   H2O + S-Dihydroorotate <=> H+ + N-Carbamoyl-L-aspartate  (cytosol)
   KEGG R01993; MetaNetX MNXR97428

4. rxn07456 (rxn07456_c0), EC 6.3.5.5
   2 ATP + H2CO3 + NH3 => 2 H+ + 2 ADP + Phosphate + Carbamoylphosphate  (cytosol)
   Genes: (AE015928_1_3970 or AE015928_1_566) and AE015928_1_565
   KEGG R07641; MetaNetX MNXR96486

5. (S)-dihydroorotate:quinone oxidoreductase (rxn08335_c0), EC 1.3.98.1
   S-Dihydroorotate + Ubiquinone-8 => Orotate + Ubiquinol-8  (cytosol)
   Genes: AE015928_1_1041

6. Orotidine-5'-phosphate:diphosphate phospho-alpha-D-ribosyl-transferase (rxn01362_c0), EC 2.4.2.10
   PRPP + Orotate => H+ + PPi + Orotidylic acid  (cytosol)
   Genes: AE015928_1_3824
   KEGG R01870; MetaNetX MNXR102231

7. orotidine-5'-phosphate carboxy-lyase (UMP-forming) (rxn00710_c0), EC 4.1.1.23
   H+ + Orotidylic acid => CO2 + UMP  (cytosol)
   Genes: AE015928_1_4318
   KEGG R00965; MetaNetX MNXR102190

8. dihydroorotic acid (menaquinone-8) (rxn08336_c0), EC 1.3.98.1
   S-Dihydroorotate + Menaquinone 8 => Orotate + Menaquinol 8  (cytosol)
   Genes: AE015928_1_912

9. 5-fluorouridine monophosphate:diphosphate phospho-alpha-D-ribosyl-transferase (rxn11759_c0), EC 2.4.2.10
   PRPP + 5-FU => PPi + 5-Fluorouridine monophosphate  (cytosol)
   Genes: AE015928_1_3824
   KEGG R08231; MetaNetX MNXR95071

10. Fumarate dependent DHORD (rxn13251_c0), EC 1.3.98.1
   Fumarate + S-Dihydroorotate => Succinate + Orotate  (cytosol)
   Genes: AE015928_1_912
   KEGG R01867; MetaNetX MNXR97425

11. Dihydroorotate dehydrogenase (rxn27812_c0), EC 1.3.98.1
   O2 + S-Dihydroorotate => H2O2 + Orotate  (cytosol)
   Genes: AE015928_1_912